A KEGG organism pathway
Organism: Rhodopseudomonas palustris DX-1 (Prokaryotes > Bacteria > Alphaproteobacteria > Rhodopseudomonas)
Derived from the reference map by orthology, which does not show that the pathway is active here.
Only part of this genome's gene assignments is listed here.

## Reactions
  Malonyl-CoA + Acyl-carrier protein => Malonyl-[acyl-carrier protein]. Malonyl-CoA + Acyl-carrier protein <=> CoA + Malonyl-[acyl-carrier protein] (R01626, EC 2.3.1.39). Catalysed by [acyl-carrier-protein] S-malonyltransferase: Rpdx1_2352.
  Apo-[acyl-carrier protein] => Acyl-carrier protein. CoA + Apo-[acyl-carrier protein] <=> Adenosine 3',5'-bisphosphate + Acyl-carrier protein (R01625, EC 2.7.8.7). Catalysed by holo-[acyl-carrier protein] synthase: Rpdx1_2812.

Name of this pathway: Mycolic acid biosynthesis - Rhodopseudomonas palustris DX-1
KEGG pathway rpx00074
Class: Metabolism > Lipid metabolism
